De Novo Triacylglycerol Biosynthesis TG(21:0/8:0/i-24:0) (SMP0035517, PW036419)

Organism: Homo sapiens
Category: Metabolic

Summary:
A triglyceride (TG, triacylglycerol, TAG, or triacylglyceride) is an ester derived from glycerol and three fatty acids. Triglycerides are the main constituents of body fat in humans and other animals, as well as vegetable fat. They are also present in the blood to enable the bidirectional transference of adipose fat and blood glucose from the liver, and are a major component of human skin oils. (Wikipedia) De novo biosynthesis of triglycerides is also known as the phosphatidic acid pathway, and it is mainly associated with the liver and adipose tissue. All membrane-localized enzymes are coloured dark green in the image. First, dihydroxyacetone phosphate (or glycerone phosphate) from glycolysis is used by the cytosolic enzyme glycerol-3-phosphate dehydrogenase [NAD(+)] to synthesize sn-glycerol 3-phosphate. Second, the mitochondrial outer membrane enzyme glycerol-3-phosphate acyltransferase esterifies an acyl-group to the sn-1 position of sn-glycerol 3-phosphate to form 1-acyl-sn-glycerol 3-phosphate (lysophosphatidic acid or LPA). The next three steps are localized to the endoplasmic reticulum membrane. The enzyme 1-acyl-sn-glycerol-3-phosphate acyltransferase converts LPA into phosphatidic acid (1,2-diacyl-sn-glycerol 3-phosphate) by esterifying an acyl-group to the sn-2 position of the glycerol backbone. Next, magnesium-dependent phosphatidate phosphatase catalyzes the conversion of phosphatidic acid into diacylglycerol. Last, the enzyme diacylglycerol O-acyltransferase synthesizes triacylglycerol from diacylglycerol and a fatty acyl-CoA.

Reactions and transport:
1. NADH + Dihydroxyacetone phosphate + Hydrogen Ion => NAD + Glycerol 3-phosphate; catalyst: Glycerol-3-phosphate dehydrogenase [NAD(+)], cytoplasmic (GPD1)
2. Heneicosanoyl-CoA + Glycerol 3-phosphate => Coenzyme A + LPA(21:0/0:0); catalyst: Glycerol-3-phosphate acyltransferase 1, mitochondrial (GPAM)
3. LPA(21:0/0:0) + Octanoyl-CoA => Coenzyme A + PA(21:0/8:0); catalyst: 1-acyl-sn-glycerol-3-phosphate acyltransferase alpha (AGPAT1)
4. Water + PA(21:0/8:0) => DG(21:0/8:0/0:0) + Phosphate; catalyst: Phosphatidate phosphatase LPIN1 (LPIN1)
5. Isotetracosanoyl-CoA + DG(21:0/8:0/0:0) => Coenzyme A + TG(21:0/8:0/i-24:0); catalyst: Diacylglycerol O-acyltransferase 1 (DGAT1)

Linked pathways:
Glycolysis via Dihydroxyacetone phosphate

Proteins:
Glycerol-3-phosphate acyltransferase 1, mitochondrial (GPAM, Q9HCL2); Glycerol-3-phosphate dehydrogenase [NAD(+)], cytoplasmic (GPD1, P21695); 1-acyl-sn-glycerol-3-phosphate acyltransferase alpha (AGPAT1, Q99943); Diacylglycerol O-acyltransferase 1 (DGAT1, O75907); Phosphatidate phosphatase LPIN1 (LPIN1, Q14693)

Metabolites:
Coenzyme A; DG(21:0/8:0/0:0); Dihydroxyacetone phosphate; Glycerol 3-phosphate; Heneicosanoyl-CoA; Hydrogen Ion; Isotetracosanoyl-CoA; LPA(21:0/0:0); NAD; NADH; Octanoyl-CoA; PA(21:0/8:0); Phosphate; TG(21:0/8:0/i-24:0); Water

References:
PMID 18238778, PMID 21873652, PMID 16214399, PMID 8944226, PMID 24549054, PMID 7772607, PMID 14702039, PMID 17974005